Beta-alanine metabolism in Homo sapiens
Subsystem of blankName (saracardoso/Metabolic_Models), a genome-scale metabolic model of Homo sapiens. It holds 13 reactions and 19 genes.

1. MAR04078, EC 1.5.3.17
   H2O + O2 + spermine → 3-amino-propanal + H2O2 + spermidine  (cytosol)
   Genes: SMOX
   KEGG R09076 Closed in the default model.

2. MAR04079, EC 1.2.1.3
   3-amino-propanal + H2O + NADP+ → beta-alanine + 2 H+ + NADPH  (cytosol)
   Genes: ALDH3A2 or ALDH2 or ALDH1B1 or ALDH9A1 or ALDH7A1 Closed in the default model.

3. MAR04425, EC 6.3.2.11
   ATP + beta-alanine + histidine → AMP + carnosine + H+ + PPi  (cytosol)
   Genes: CARNS1
   Evidence: PMID 448355, 487087
   KEGG R01164; MetaNetX MNXR105319, MNXR106848

4. MAR04427, EC 3.4.13.3, 3.4.13.20
   carnosine + H2O → beta-alanine + histidine  (cytosol)
   Genes: CNDP2 or CNDP1
   Evidence: PMID 2334521, 4026801
   KEGG R01166; MetaNetX MNXR100638, MNXR106849 Closed in the default model.

5. MAR07993, EC 1.2.1.3
   3-amino-propanal + H2O + NAD+ → beta-alanine + 2 H+ + NADH  (cytosol)
   Genes: ALDH3A2 or ALDH2 or ALDH1B1 or ALDH9A1 or ALDH7A1
   MetaNetX MNXR95891 Closed in the default model.

6. MAR07991
   H2O + O2 + spermidine → 1,3-diaminopropane + 4-aminobutanal + H2O2  (cytosol)
   KEGG R01914; MetaNetX MNXR104481

7. MAR07992, EC 1.4.3.6, 1.4.3.21, 1.4.3.22
   1,3-diaminopropane + H2O + O2 → 3-amino-propanal + H+ + H2O2 + NH3  (cytosol)
   Genes: AOC1 or AOC3 or AOC2
   MetaNetX MNXR94687 Closed in the default model.

8. 1, 3-Diaminopropane:Oxygen Oxidoreductase (Deaminating) (MAR00039), EC 1.4.3.6
   1,3-diaminopropane + H2O + O2 → 3-amino-propanal + H2O2 + NH4+  (cytosol)
   Genes: AOC1 or AOC3 or AOC2
   Evidence: PMID 15035803, 8920635, 9653080
   MetaNetX MNXR94687 Closed in the default model.

9. MAR04689
   4-aminobutanal + H2O + NAD+ → 4-aminobutyrate + 2 H+ + NADH  (cytosol)
   Genes: ALDH9A1
   KEGG R02549; MetaNetX MNXR95191

10. MAR04174, EC 4.1.1.11, 4.1.1.15
   aspartate + H+ → beta-alanine + CO2  (cytosol)
   Genes: GAD1 or GAD2
   Evidence: PMID 10411630, 12887686, 1516767, 2878977, 6387051, 6707648
   KEGG R00489; MetaNetX MNXR96077

11. MAR04330, EC 2.6.1.55, 2.6.1.19
   3-oxopropanoate + glutamate ⇌ AKG + beta-alanine  (mitochondria)
   Genes: ABAT
   Evidence: PMID 10447691, 23842, 3113494, 3132542, 4154214, 4719123, 7851425
   KEGG R00908; MetaNetX MNXR95862

12. MAR04347, EC 3.5.1.6
   3-ureidopropionate + H+ + H2O → beta-alanine + CO2 + NH3  (cytosol)
   Genes: UPB1
   Evidence: PMID 10542323, 15638804, 3678231
   KEGG R00905; MetaNetX MNXR96347 Closed in the default model.

13. MAR04735, EC 4.2.1.17
   acrylyl-CoA + H2O ⇌ 3-hydroxypropionyl-CoA  (mitochondria)
   Genes: HADHA and EHHADH and ECHS1
   Evidence: PMID 10671535
   KEGG R03045; MetaNetX MNXR100691